# Valine, leucine and isoleucine degradation - Streptococcus pneumoniae ST556 (serotype 19F)
KEGG pathway snd00280
Organism: Streptococcus pneumoniae ST556 (serotype 19F) (Prokaryotes > Bacteria > Bacilli > Streptococcus)
The steps and any description are KEGG's general ones. This genome's genes are matched to them by orthology.
Class: Metabolism > Amino acid metabolism

[Reactions]
L-Leucine <=> 4-Methyl-2-oxopentanoate. L-Leucine + 2-Oxoglutarate <=> 4-Methyl-2-oxopentanoate + L-Glutamate (R01090, EC 2.6.1.42). Catalysed by branched-chain amino acid aminotransferase: MYY_1343.
Enzyme N6-(dihydrolipoyl)lysine => Enzyme N6-(lipoyl)lysine. Enzyme N6-(dihydrolipoyl)lysine + NAD+ <=> Enzyme N6-(lipoyl)lysine + NADH + H+ (R07618, EC 1.8.1.4). Catalysed by dihydrolipoyl dehydrogenase: MYY_1189.
Acetyl-CoA + Acetoacetyl-CoA => (S)-3-Hydroxy-3-methylglutaryl-CoA. (S)-3-Hydroxy-3-methylglutaryl-CoA + CoA <=> Acetyl-CoA + H2O + Acetoacetyl-CoA (R01978, EC 2.3.3.10). Catalysed by hydroxymethylglutaryl-CoA synthase: MYY_1646.
L-Valine <=> 3-Methyl-2-oxobutanoic acid. L-Valine + 2-Oxoglutarate <=> 3-Methyl-2-oxobutanoic acid + L-Glutamate (R01214, EC 2.6.1.42). Catalysed by branched-chain amino acid aminotransferase: MYY_1343.
L-Isoleucine <=> (S)-3-Methyl-2-oxopentanoic acid. L-Isoleucine + 2-Oxoglutarate <=> (S)-3-Methyl-2-oxopentanoic acid + L-Glutamate (R02199, EC 2.6.1.42). Catalysed by branched-chain amino acid aminotransferase: MYY_1343.
